GCA_040096145.1 (dienerlab/2026_strain_course): myo-inositol biosynthesis
Organism: an organism or community that the file does not name
7 reactions and 1 gene.

- H2O + Inositol 1-phosphate => Phosphate + L-Inositol in the cytosol. 1D-myo-Inositol 1-phosphate phosphohydrolase (EC 3.1.3.25), encoded by JBBMFH010000015_1_44. KEGG R01185; MetaNetX MNXR101570.
- H2O + Inositol 4-phosphate => Phosphate + L-Inositol in the cytosol. 1D-myo-Inositol 4-phosphate phosphohydrolase (EC 3.1.3.25), encoded by JBBMFH010000015_1_44. KEGG R01186; MetaNetX MNXR101579.
- H2O + Inositol 3-phosphate => Phosphate + L-Inositol in the cytosol. 1D-myo-Inositol 3-phosphate phosphohydrolase (EC 3.1.3.25), encoded by JBBMFH010000015_1_44. KEGG R01187; MetaNetX MNXR101574.
- H2O + myo-Inositol phosphate => Phosphate + L-Inositol in the cytosol. myo-inositol-phosphate phosphohydrolase (EC 3.1.3.25), encoded by JBBMFH010000015_1_44. KEGG R07343; MetaNetX MNXR111006.
- H2O + L-myo-Inositol 5-phosphate => Phosphate + H+ + L-Inositol in the cytosol. RXN-10953 (EC 3.1.3.25), encoded by JBBMFH010000015_1_44.
- H2O + (1R,2R,3R,4R,5R,6S)-2,3,4,5,6-pentahydroxycyclohexyl phosphate => Phosphate + L-Inositol in the cytosol. RXN-10949 (EC 3.1.3.25), encoded by JBBMFH010000015_1_44.
- H2O + D-glucose-6-phosphate => Phosphate + L-Inositol in the cytosol. myo-Inositol Synthesis (EC 3.1.3.25), encoded by JBBMFH010000015_1_44.